One subsystem of bin6.mdl (vicru93/Community-scale-metabolic-modelling-in-AD), a genome-scale metabolic model of an organism or community that the file does not name: 10 reactions and 22 genes.
The model file names no subsystems; reactions are grouped by the subsystem or pathway that their identifiers have in BiGG, VMH, KEGG or MetaCyc, so a group may be only a fragment of its pathway.

1. Lactose galactohydrolase, EC 3.2.1.23, 3.2.1.108
   H2O + LACT ⇌ D-Glucose + Galactose  (cytosol)
   Genes: bin6.fa_assembly.RAST.CDS.829 and bin6.fa_assembly.RAST.CDS.897 and bin6.fa_assembly.RAST.CDS.2791 and bin6.fa_assembly.RAST.CDS.985 and bin6.fa_assembly.RAST.CDS.747_mRNA and bin6.fa_assembly.RAST.CDS.828_mRNA and bin6.fa_assembly.RAST.CDS.2791_mRNA and bin6.fa_assembly.RAST.CDS.747 and bin6.fa_assembly.RAST.CDS.829_mRNA and bin6.fa_assembly.RAST.CDS.828 and bin6.fa_assembly.RAST.CDS.985_mRNA and bin6.fa_assembly.RAST.CDS.897_mRNA
   Rhea 28662, 10079; KEGG R01100, R06114; MetaNetX MNXR101000

2. Maltodextrin glucosidase (maltotetraose)
   H2O + Maltotetraose ⇌ D-Glucose + Amylotriose  (cytosol)
   Genes: bin6.fa_assembly.RAST.CDS.1749 and bin6.fa_assembly.RAST.CDS.1749_mRNA
   MetaNetX MNXR140105, MNXR142333

3. D-glucose aldose-ketose-isomerase, EC 5.3.1.5
   D-Glucose ⇌ D-Fructose  (cytosol)
   Genes: bin6.fa_assembly.RAST.CDS.2417
   KEGG R00307; MetaNetX MNXR138924

4. Maltodextrin glucosidase (maltoheptaose)
   H2O + Maltoheptaose ⇌ D-Glucose + Maltohexaose  (cytosol)
   Genes: bin6.fa_assembly.RAST.CDS.1749 and bin6.fa_assembly.RAST.CDS.1749_mRNA
   MetaNetX MNXR138618

5. Maltodextrin phosphorylase (maltohexaose)
   Phosphate + Maltohexaose ⇌ Glucose-1-phosphate + Maltopentaose  (cytosol)
   Genes: bin6.fa_assembly.RAST.CDS.2143_mRNA and bin6.fa_assembly.RAST.CDS.1452 and bin6.fa_assembly.RAST.CDS.1452_mRNA and bin6.fa_assembly.RAST.CDS.2143
   MetaNetX MNXR138620, MNXR140397

6. Maltodextrin phosphorylase (maltopentaose)
   Phosphate + Maltopentaose ⇌ Glucose-1-phosphate + Maltotetraose  (cytosol)
   Genes: bin6.fa_assembly.RAST.CDS.2143_mRNA and bin6.fa_assembly.RAST.CDS.1452 and bin6.fa_assembly.RAST.CDS.1452_mRNA and bin6.fa_assembly.RAST.CDS.2143
   MetaNetX MNXR138619, MNXR140396

7. Glycolate oxidase
   Glycolate + Ubiquinone-8 → Glyoxalate + Ubiquinol-8  (cytosol)
   Genes: bin6.fa_assembly.RAST.CDS.325
   MetaNetX MNXR100339

8. Glycerone phosphate phosphohydrolase (alkaline optimum), EC 3.1.3.1, 3.1.3.2
   H2O + Glycerone-phosphate → Phosphate + Glycerone  (cytosol)
   Genes: bin6.fa_assembly.RAST.CDS.32_mRNA and bin6.fa_assembly.RAST.CDS.32
   Rhea 51729, 51731; KEGG R01010; MetaNetX MNXR95764

9. Glycolate oxidase
   Glycolate + Menaquinone 8 → Glyoxalate + Menaquinol 8  (cytosol)
   Genes: bin6.fa_assembly.RAST.CDS.325
   MetaNetX MNXR100340

10. Glycolate oxidase
   Glycolate + 2-Demethylmenaquinone 8 → Glyoxalate + 2-Demethylmenaquinol 8  (cytosol)
   Genes: bin6.fa_assembly.RAST.CDS.325
   MetaNetX MNXR100341

Subsystem: Alternate Carbon Metabolism